One subsystem of AGORA2 Lactobacillus jensenii JV V16, a genome-scale metabolic model of Lactobacillus jensenii JV V16, version 2.01: 4 reactions and 3 genes.
Reactions are grouped by the subsystem they have in other AGORA2 strains.

1. 7alpha,12alpha-dihydroxy-3-oxochol-4-enoate hydro-lyase
   7alpha,12alpha-Dihydroxy-3-oxochol-4-enoate <=> Water + 12alpha-Hydroxy-3-oxochola-4,6-dienoate  (cytoplasm)
   Genes: eno [WP_006584976.1]

2. Glycodeoxycholate hydrolysis by bile salt hydrolase (EC 3.5.1.24)
   Glycodeoxycholic Acid + Water => deoxycholic acid + Glycine + proton  (extracellular)
   Genes: HMPREF0526_RS02995

3. rxn03289
   3alpha,7alpha,12alpha,24-Tetrahydroxy-5beta-cholestanoyl-CoA + Nicotinamide adenine dinucleotide <=> 3alpha,7alpha,12alpha-trihydroxy-24-oxo-5beta-cholestan-26-oyl-CoA(4-) + proton + Nicotinamide adenine dinucleotide - reduced  (cytoplasm)
   Genes: HMPREF0526_RS03420

4. Taurodeoxycholate hydrolysis by bile salt hydrolase (EC 3.5.1.24)
   Water + Taurodeoxycholic acid => deoxycholic acid + Taurine  (extracellular)
   Genes: HMPREF0526_RS02995

Genes: eno, HMPREF0526_RS02995, HMPREF0526_RS03420

Subsystem: Bile acid metabolism